Drug metabolism - other enzymes in Campylobacter coli
Subsystem of 195.3313 (emmamglass/Bacterial_Pathogens_GENRE_Database), a genome-scale metabolic model of Campylobacter coli. It holds 3 reactions and 4 genes.
The model file names no subsystems; reactions are grouped by the subsystem or pathway that their identifiers have in BiGG, VMH, KEGG or MetaCyc, so a group may be only a fragment of its pathway.
Gene identifiers with a prefix, such as net:Neut_2250, appear to be sequence matches in KEGG and can belong to other species.

1. 6-thioinosine 5'-monophosphate:NAD+ oxidoreductase, EC 1.1.1.205
   6-Thioinosine 5'-monophosphate + H2O + NAD <=> 6-Thioxanthine 5'-monophosphate + NADH + H+  (cytosol)
   Genes: net:Neut_2250 or ccc:G157_03655

2. 6-Thioxanthine 5'-Monophosphate:L-Glutamine Amido-Ligase (Amp-Forming), EC 6.3.5.2
   6-Thioxanthine 5'-monophosphate + H2O + ATP + L-Glutamine <=> 6-Thioguanosine monophosphate + PPi + AMP + L-Glutamate + 3 H+  (cytosol)
   Genes: ccc:G157_02615

3. 5-fluorouridine:phosphate alpha-D-ribosyltransferase, EC 2.4.2.3
   5-FU + Ribose 1-phosphate => 5-Fluorouridine + Phosphate  (cytosol)
   Genes: rhb:NY08_2639

Genes: ccc:G157_02615, net:Neut_2250, ccc:G157_03655, rhb:NY08_2639